Pinene, camphor and geraniol degradation - Staphylococcus aureus subsp. aureus ED133
KEGG pathway sue00907
Organism: Staphylococcus aureus subsp. aureus ED133 (Prokaryotes > Bacteria > Bacilli > Staphylococcus)
Projected from a reference pathway through KEGG orthologs, so not all of it need apply to this organism.
Class: Metabolism > Metabolism of terpenoids and polyketides

## Reactions
  7-Methyl-3-oxo-6-octenoyl-CoA => 5-Methylhex-4-enoyl-CoA. 7-Methyl-3-oxo-6-octenoyl-CoA + CoA <=> 5-Methylhex-4-enoyl-CoA + Acetyl-CoA (R08091, EC 2.3.1.16). Catalysed by acetyl-CoA acyltransferase: SAOV_0168.
  5-Methyl-3-oxo-4-hexenoyl-CoA => 3-Methylcrotonyl-CoA. 5-Methyl-3-oxo-4-hexenoyl-CoA + CoA <=> 3-Methylcrotonyl-CoA + Acetyl-CoA (R08095, EC 2.3.1.16). Catalysed by acetyl-CoA acyltransferase: SAOV_0168.
